# Novobiocin biosynthesis - Arthrobacter sp. 7749
KEGG pathway artq00401
Organism: Arthrobacter sp. 7749 (Prokaryotes > Bacteria > Actinomycetota > Arthrobacter)
Derived from the reference map by orthology, which does not show that the pathway is active here.
Class: Metabolism > Biosynthesis of other secondary metabolites

Reactions:
* L-Tyrosine <=> 3-(4-Hydroxyphenyl)pyruvate. L-Tyrosine + 2-Oxoglutarate <=> 3-(4-Hydroxyphenyl)pyruvate + L-Glutamate (R00734, EC 2.6.1.1, 2.6.1.9). Catalysed by aspartate aminotransferase: CGQ24_06500; histidinol-phosphate aminotransferase: CGQ24_03295, CGQ24_13510, hisC (CGQ24_18450).
* Prephenate => 3-(4-Hydroxyphenyl)pyruvate. Prephenate + NAD+ <=> 3-(4-Hydroxyphenyl)pyruvate + CO2 + NADH + H+ (R01728, EC 1.3.1.12). Catalysed by prephenate dehydrogenase: CGQ24_07210.
